One subsystem of AGORA2 Escherichia coli P0299438 10, a genome-scale metabolic model of Escherichia coli P0299438 10, version 2.01: 19 reactions and 18 genes.

1. D-Fructose 1-Phosphate D-Glyceraldehyde-3-Phosphate-Lyase, EC 4.1.2.13
   D-Fructose 1-phosphate <-> Dihydroxyacetone phosphate + D-Glyceraldehyde  (cytosol)
   Genes: ECP029943810_RS16165

2. L-fuculose 1-phosphate aldolase, EC 4.1.2.17
   L-Fuculose 1-phosphate <-> Dihydroxyacetone phosphate + (S)-lactaldehyde  (cytosol)
   Genes: ECP029943810_RS15490

3. Rhamnulose-1-phosphate aldolase, EC 4.1.2.19
   L-Rhamnulose 1-phosphate <-> Dihydroxyacetone phosphate + (S)-lactaldehyde  (cytosol)
   Genes: ECP029943810_RS21565

4. L-fucose isomerase, EC 5.3.1.25
   L-fucose <-> L-fuculose  (cytosol)
   Genes: ECP029943810_RS15500

5. L-fuculokinase, EC 2.7.1.51
   ATP + L-fuculose -> ADP + L-Fuculose 1-phosphate + proton  (cytosol)
   Genes: ECP029943810_RS15505

6. Hexokinase (D-Mannose:ATP), EC 2.7.1.1, 2.7.1.7
   ATP + D-Mannose -> ADP + proton + D-Mannose 6-phosphate  (cytosol)

7. Mannose-6-Phosphate Isomerase, EC 5.3.1.8
   D-Mannose 6-phosphate <-> D-Fructose 6-phosphate  (cytosol)
   Genes: ECP029943810_RS09055 or ECP029943810_RS11725

8. mannitol-1-phosphate 5-dehydrogenase, EC 1.1.1.17
   D-Mannitol 1-phosphate + Nicotinamide adenine dinucleotide <-> D-Fructose 6-phosphate + proton + Nicotinamide adenine dinucleotide - reduced  (cytosol)
   Genes: ECP029943810_RS19815

9. sorbitol-6-phosphate dehydrogenase, EC 1.1.1.140
   Nicotinamide adenine dinucleotide + D-Sorbitol 6-phosphate <-> D-Fructose 6-phosphate + proton + Nicotinamide adenine dinucleotide - reduced  (cytosol)
   Genes: ECP029943810_RS14945 or ECP029943810_RS22190

10. Phosphomannomutase, EC 5.4.2.8
   D-Mannose 1-phosphate <-> D-Mannose 6-phosphate  (cytosol)
   Genes: ECP029943810_RS11720

11. Mannose-1-Phosphate Guanylyltransferase (GDP), EC 2.7.7.22
   GDP + proton + D-Mannose 1-phosphate -> GDP-alpha-D-mannose(2-) + hydrogenphosphate  (cytosol)
   Genes: ECP029943810_RS11725

12. GDP-D-Mannose Dehydratase, EC 4.2.1.47
   GDP-alpha-D-mannose(2-) -> GDP-4-dehydro-6-deoxy-alpha-D-mannose(2-) + Water  (cytosol)
   Genes: ECP029943810_RS11745

13. GDP-L-Fucose Synthase, EC 1.1.1.271
   GDP-4-dehydro-6-deoxy-alpha-D-mannose(2-) + proton + Nicotinamide adenine dinucleotide phosphate - reduced -> GDP-L-fucose(2-) + Nicotinamide adenine dinucleotide phosphate  (cytosol)
   Genes: ECP029943810_RS11740

14. Alpha-galactosidase (EC 3.2.1.22)
   Water + mannotriose (beta-1,4) <-> D-Galactose + Melibiose  (cytosol)
   Genes: ECP029943810_RS22725

15. L-rhamnose isomerase, EC 5.3.1.14
   L-Rhamnose <-> L-Rhamnulose  (cytosol)
   Genes: ECP029943810_RS21570

16. rhamnulokinase, EC 2.7.1.5
   ATP + L-Rhamnulose -> ADP + proton + L-Rhamnulose 1-phosphate  (cytosol)
   Genes: ECP029943810_RS21575

17. L-sorbose 1-phosphate reductase, EC 1.1.1.-
   Nicotinamide adenine dinucleotide phosphate - reduced + L-Sorbose 1-phosphate <-> Nicotinamide adenine dinucleotide phosphate + D-Sorbitol 6-phosphate  (cytosol)
   Genes: ECP029943810_RS22165

18. xylose isomerase, EC 5.3.1.5
   D-glucose <-> D-Fructose  (cytosol)
   Genes: ECP029943810_RS19615

19. Hexokinase (D-Fructose:ATP), EC 2.7.1.1, 2.7.1.4
   ATP + D-Fructose -> ADP + D-Fructose 6-phosphate + proton  (cytosol)

Subsystem: Fructose and mannose metabolism